Burkholderia.gladioli_2_model (LanCong07/maize): Nucleotide Metabolism
Organism: Burkholderia gladioli
3 reactions and 1 gene.
The model file names no subsystems; reactions are grouped by the subsystem or pathway that their identifiers have in BiGG, VMH, KEGG or MetaCyc, so a group may be only a fragment of its pathway.

- CMP + H2O + H+ -> Ammonium + UMP in the cytosol. CMP deaminase (EC 3.5.4.12), no gene assigned. MetaNetX MNXR96803.
- ATP + Ammonium + UTP -> ADP + CTP + 2 H+ + Phosphate in the cytosol. CTP synthase  NH3 (EC 6.3.4.2), encoded by bin1_SPAdes_re_assembly_contigs_fa_13. Rhea 16597, 16598; KEGG R00571; MetaNetX MNXR96944.
- Adenosine + Phosphate <-> Adenine + Alpha-D-Ribose 1-phosphate in the cytosol. Purine-nucleoside phosphorylase (Adenosine), no gene assigned.